One subsystem of bin1 (pavan-kumar-s/community_modelling), a genome-scale metabolic model of an organism or community that the file does not name: 7 reactions and 4 genes.

reaction | equation | compartment | EC | gene rule | PMID
glycerol-3-phosphate dehydrogenase (menaquinone 7) | Glycerol-3-phosphate + Menaquinone 7 => Glycerone-phosphate + mql7 | cytosol | 1.1.5.3 | NODE_1_110304_108682 and NODE_1_108689_107472 and NODE_1_107433_106258 and NODE_8_218918_217491 | -
sn-glycerol 3-phosphate:ubiquinone-8 oxidoreductase | Glycerol-3-phosphate + Ubiquinone-8 => Glycerone-phosphate + Ubiquinol-8 | cytosol | 1.1.5.3 | NODE_1_110304_108682 and NODE_1_108689_107472 and NODE_1_107433_106258 and NODE_8_218918_217491 | -
glycerol-3-phosphate dehydrogenase (menaquinone-8) | Glycerol-3-phosphate + Menaquinone 8 => Glycerone-phosphate + Menaquinol 8 | cytosol | 1.1.5.3 | NODE_1_110304_108682 and NODE_1_108689_107472 and NODE_1_107433_106258 and NODE_8_218918_217491 | -
anaerobic glycerol-3-phosphate dehydrogenase | Glycerol-3-phosphate + 2-Demethylmenaquinone 8 => Glycerone-phosphate + 2-Demethylmenaquinol 8 | cytosol | 1.1.5.3 | NODE_1_110304_108682 and NODE_1_108689_107472 and NODE_1_107433_106258 and NODE_8_218918_217491 | -
glycerol-3-phosphate dehydrogenase (methylmenaquinone 7) | Glycerol-3-phosphate + methylmenaquinone 7 => Glycerone-phosphate + methymenaquinol 7 | cytosol | 1.1.5.3 | NODE_1_110304_108682 and NODE_1_108689_107472 and NODE_1_107433_106258 and NODE_8_218918_217491 | -
sn-glycerol 3-phosphate:ubiquinone oxidoreductase | Glycerol-3-phosphate + Q => Glycerone-phosphate + QH2 | cytosol | 1.1.5.3 | NODE_1_110304_108682 and NODE_1_108689_107472 and NODE_1_107433_106258 and NODE_8_218918_217491 | -
sn-glycerol 3-phosphate:quinone oxidoreductase | Glycerol-3-phosphate + Chinone => Glycerone-phosphate + Quinol | cytosol | 1.1.5.3 | NODE_1_110304_108682 and NODE_1_108689_107472 and NODE_1_107433_106258 and NODE_8_218918_217491 | -

Genes: NODE_1_110304_108682, NODE_1_108689_107472, NODE_1_107433_106258, NODE_8_218918_217491

Subsystem: glycerol-3-phosphate to hydrogen peroxide electron transport